One subsystem of SRR9205963.asm1 (Gibbons-Lab/2021_microbiome_course_data), a genome-scale metabolic model of an organism or community that the file does not name: 4 reactions and 2 genes.
The model file names no subsystems; reactions are grouped by the subsystem or pathway that their identifiers have in BiGG, VMH, KEGG or MetaCyc, so a group may be only a fragment of its pathway.

1. Dihydropyrimidinase (dihydrothymine), EC 3.5.2.2
   5,6-Dihydrothymine + H2O → 3-Ureidoisobutyrate + H+  (cytosol)
   Genes: k141_63_181

2. Beta-ureidopropionase (D-3-amino-isobutanoate forming)
   3-Ureidoisobutyrate + H2O + 2 H+ → D-3-Amino-isobutanoate + CO2 + Ammonium  (cytosol)

3. Dihydrouracil dehydrogenase (NADP), EC 1.3.1.2
   5,6-dihydrouracil + NADP+ ⇌ H+ + NADPH + Uracil  (cytosol)
   Genes: k141_63_185

4. Dihydrothymin dehydrogenase (NADP), EC 1.3.1.2
   5,6-Dihydrothymine + NADP+ ⇌ H+ + NADPH + Thymine  (cytosol)
   Genes: k141_63_185

Subsystem: Pyrimidine catabolism